One subsystem of Path2Models BMID000000140553, a genome-scale metabolic model of Bacillus megaterium (strain ATCC 12872 / QMB1551): 14 reactions and 21 genes.
The model assigns no subsystems; reactions are grouped by the KEGG pathway of their KEGG reaction, so a group may be only a fragment of its pathway. Arrows are two-way because the pipeline did not curate directions.

- 2 H(+) + 3 H2O + 3 NADP(+) + hydrogen selenide <=> 5 H(+) + selenous acid + 3 NADPH in the intracellular. Hydrogen selenide:NADP+ oxidoreductase (EC 1.8.1.2, 1.8.1.9), encoded by BMQ_1086 or BMQ_1530 or BMQ_4353 or BMQ_4966 or BMQ_5062.
- H(+) + selenous acid + 4 glutathione <=> glutathione disulfide(2-) + 3 H2O + selenodiglutathione(2-) in the intracellular. R09367, no gene assigned.
- H(+) + L-alanine zwitterion + an oxidized electron acceptor + hydrogen selenide <=> AH2 + L-selenocysteine zwitterion in the intracellular. L-selenocysteine selenide-lyase (L-alanine-forming) (EC 4.4.1.16), encoded by BMQ_4993.
- H(+) + O-phosphonato-L-homoserine(2-) + L-selenocysteine zwitterion <=> H(+) + L-selenocystathionine + phosphate in the intracellular. O-phosphorylhomoserine:selenocysteine Se-(3-amino-3-carboxypropyl)transferase (EC 2.5.1.-, 2.5.1.48), encoded by BMQ_1415 or BMQ_1886.
- H(+) + L-selenocystathionine + succinate(2-) <=> L-selenocysteine zwitterion + O-succinyl-L-homoserinate(1-) in the intracellular. O4-succinyl-L-homoserine:L-selenocysteine Se-(3-amino-3-carboxypropyl)transferase (EC 2.5.1.48), encoded by BMQ_1415 or BMQ_1886.
- 2 H(+) + NH4(+) + pyruvate + selenohomocysteine <=> 2 H(+) + L-selenocystathionine + H2O in the intracellular. Selenocystathionine L-homocysteine-lyase (deaminating) (EC 4.4.1.8), encoded by BMQ_1416 or BMQ_4594 or BMQ_4951 or MetaCyc_GHSY_1416_MONOMER.
- 2 H(+) + selenic acid + ATP <=> 2 H(+) + diphosphate(3-) + adenosine 5'-phosphoselenate in the intracellular. ATP:selenate adenylyltransferase (EC 2.7.7.4), encoded by BMQ_4930 or MetaCyc_GHSY_4930_MONOMER.
- diphosphate(3-) + AMP + Sem-tRNA(Met) <=> L-selenomethionine + ATP + tRNA(Met) in the intracellular. Selenomethionine:tRNAMet ligase (AMP-forming) (EC 6.1.1.10), encoded by BMQ_0057.
- NH4(+) + 2-oxobutanoate + methylselenol <=> L-selenomethionine + H2O in the intracellular. Selenomethionine methanethiol-lyase (deaminating) (EC 4.4.1.1, 4.4.1.11), encoded by BMQ_1531.
- 5 H(+) + L-selenomethionine + tetrahydropteroyltri-L-glutamate(4-) <=> 5 H(+) + selenohomocysteine + 5-methyltetrahydropteroyltri-L-glutamate(4-) in the intracellular. 5-methyltetrahydropteroyltri-L-glutamate:L-selenohomocysteine Se-methyltransferase (EC 2.1.1.13, 2.1.1.14), encoded by BMQ_1293 or BMQ_3536 or MetaCyc_GHSY_3536_MONOMER.
- H2O + Se-methyl-L-selenocysteine zwitterion <=> NH4(+) + pyruvate + methylselenol in the intracellular. Se-methyl-L-selenocysteine methaneselenol-lyase (deaminating; pyruvate-forming) (EC 4.4.1.16), encoded by BMQ_4993.
- 2 H2O + 2 NADP(+) + methylselenol <=> 2 H(+) + Methylselenic acid + 2 NADPH in the intracellular. methaneselenol:NADP+ oxidoreductase (EC 1.8.1.9), encoded by BMQ_1086 or BMQ_1530 or BMQ_4353 or BMQ_4966 or BMQ_5062.
- H(+) + phosphate + L-selenocysteinyl-tRNA(Sec) <=> selenophosphate + L-seryl-tRNA(Sec) in the intracellular. selenophosphate:L-seryl-tRNASec selenium transferase (EC 2.9.1.1), encoded by BMQ_1507 or MetaCyc_GHSY_1507_MONOMER.
- H2O + ATP + hydrogen selenide <=> H(+) + selenophosphate + AMP + phosphate in the intracellular. ATP:selenide, water phosphotransferase (EC 2.7.9.3), no gene assigned.

Subsystem: Selenocompound metabolism